Peptide metabolism in Bifidobacterium animalis lactis V9
Subsystem of AGORA2 Bifidobacterium animalis lactis V9, a genome-scale metabolic model of Bifidobacterium animalis lactis V9, version 2.01. It holds 18 reactions and 2 genes.

reaction | equation | compartment | EC | gene rule | PMID
Hydrolysis of L-alanyl-L-aspartate | L-alanyl-L-aspartate + H2O ⇌ L-alanine + L-aspartate | cytosol | 3.4.11.23 | 573236.5.peg.1340 or 573236.5.peg.550 | -
Hydrolysis of L-alanyl-L-glutamine | L-alanyl-L-glutamine + H2O ⇌ L-alanine + L-glutamine | cytosol | 3.4.11.23 | 573236.5.peg.1340 or 573236.5.peg.550 | -
Hydrolysis of L-alanyl-L-glutamate | L-alanyl-L-glutamate + H2O ⇌ L-alanine + L-glutamate | cytosol | 3.4.11.23 | 573236.5.peg.1340 or 573236.5.peg.550 | -
Hydrolysis of L-alanylglycine | L-alanylglycine + H2O ⇌ L-alanine + Glycine | cytosol | 3.4.11.23 | 573236.5.peg.1340 or 573236.5.peg.550 | -
Hydrolysis of L-alanyl-L-histidine | L-alanyl-L-histidine + H2O ⇌ L-alanine + L-histidine | cytosol | 3.4.11.23 | 573236.5.peg.1340 or 573236.5.peg.550 | -
Hydrolysis of L-alanyl-L-leucine | L-alanyl-L-leucine + H2O ⇌ L-alanine + L-leucine | cytosol | 3.4.11.23 | 573236.5.peg.1340 or 573236.5.peg.550 | -
Hydrolysis of L-alanyl-L-threonine | L-alanyl-L-threonine + H2O ⇌ L-alanine + L-threonine | cytosol | 3.4.11.23 | 573236.5.peg.1340 or 573236.5.peg.550 | -
Hydrolysis of L-methionyl-L-alanine | H2O + L-methionyl-L-alanine ⇌ L-alanine + L-methionine | cytosol | 3.4.11.23 | 573236.5.peg.550 or 573236.5.peg.1340 | -
Hydrolysis of Glycyl-L-methionine | Glycyl-L-methionine + H2O ⇌ Glycine + L-methionine | cytosol | 3.4.11.23 | 573236.5.peg.1340 or 573236.5.peg.550 | -
Hydrolysis of Glycyl-L-asparagine | Glycyl-L-asparagine + H2O ⇌ L-asparagine + Glycine | cytosol | 3.4.11.23 | 573236.5.peg.1340 or 573236.5.peg.550 | -
Hydrolysis of Glycyl-L-aspartate | Glycyl-L-aspartate + H2O ⇌ L-aspartate + Glycine | cytosol | 3.4.11.23 | 573236.5.peg.1340 or 573236.5.peg.550 | -
Hydrolysis of Glycyl-L-glutamine | Glycyl-L-glutamine + H2O ⇌ L-glutamine + Glycine | cytosol | 3.4.11.23 | 573236.5.peg.1340 or 573236.5.peg.550 | -
Hydrolysis of Glycyl-L-glutamate | Glycyl-L-glutamate + H2O ⇌ L-glutamate + Glycine | cytosol | 3.4.11.23 | 573236.5.peg.1340 or 573236.5.peg.550 | -
Hydrolysis of Glycylleucine | Glycylleucine + H2O ⇌ Glycine + L-leucine | cytosol | 3.4.11.2 | 573236.5.peg.1340 or 573236.5.peg.550 | -
Hydrolysis of Glycylphenylalanine | Glycylphenylalanine + H2O ⇌ Glycine + L-phenylalanine | cytosol | 3.4.11.2 | 573236.5.peg.1340 or 573236.5.peg.550 | -
Hydrolysis of Prolylglycine | Glycylproline + H2O ⇌ Glycine + L-proline | cytosol | 3.4.13.18 | 573236.5.peg.1340 or 573236.5.peg.550 | -
Hydrolysis of Glycyl-L-tyrosine | Glycyl-L-tyrosine + H2O ⇌ Glycine + L-tyrosine | cytosol | 3.4.11.23 | 573236.5.peg.1340 or 573236.5.peg.550 | -
Gly-Cys aminopeptidase | Gly-Cys + H2O → L-cysteine + Glycine | cytosol | - | 573236.5.peg.1340 or 573236.5.peg.550 | -

Genes: 573236.5.peg.1340, 573236.5.peg.550